Cardiolipin Biosynthesis CL(16:0/16:0/18:2(9Z,12Z)/18:1(9Z)) (SMP0068458, PW069471)

Organism: Mus musculus
Category: Metabolic

Description
Cardiolipin (CL) is an important component of the inner mitochondrial membrane where it constitutes about 20% of the total lipid composition. It is essential for the optimal function of numerous enzymes that are involved in mitochondrial energy metabolism (Wikipedia). Cardiolipin biosynthesis occurs mainly in the mitochondria, but there also exists an alternative synthesis route for CDP-diacylglycerol that takes place in the endoplasmic reticulum. This second route may supplement this pathway. All membrane-localized enzymes are coloured dark green in the image. First, dihydroxyacetone phosphate (or glycerone phosphate) from glycolysis is used by the cytosolic enzyme glycerol-3-phosphate dehydrogenase [NAD(+)] to synthesize sn-glycerol 3-phosphate. Second, the mitochondrial outer membrane enzyme glycerol-3-phosphate acyltransferase esterifies an acyl-group to the sn-1 position of sn-glycerol 3-phosphate to form 1-acyl-sn-glycerol 3-phosphate (lysophosphatidic acid or LPA). Third, the enzyme 1-acyl-sn-glycerol-3-phosphate acyltransferase converts LPA into phosphatidic acid (PA or 1,2-diacyl-sn-glycerol 3-phosphate) by esterifying an acyl-group to the sn-2 position of the glycerol backbone. PA is then transferred to the inner mitochondrial membrane to continue cardiolipin synthesis. Fourth, magnesium-dependent phosphatidate cytidylyltransferase catalyzes the conversion of PA into CDP-diacylglycerol. Fifth, CDP-diacylglycerol--glycerol-3-phosphate 3-phosphatidyltransferase synthesizes phosphatidylglycerophosphate (PGP). Sixth, phosphatidylglycerophosphatase and protein-tyrosine phosphatase dephosphorylates PGP to form phosphatidylglycerol (PG). Last, cardiolipin synthase catalyzes the synthesis of cardiolipin by transferring a phosphatidyl group from a second CDP-diacylglycerol to PG. It requires a divalent metal cation cofactor.

Steps
1. NADH + Dihydroxyacetone phosphate + Hydrogen Ion => NAD + Glycerol 3-phosphate; enzyme: Glycerol-3-phosphate dehydrogenase [NAD(+)], cytoplasmic (Gpd1)
2. Palmityl-CoA + Glycerol 3-phosphate => Coenzyme A + LPA(16:0/0:0); enzyme: Glycerol-3-phosphate acyltransferase 1, mitochondrial (Gpam)
3. Palmityl-CoA + LPA(16:0/0:0) => Coenzyme A + PA(16:0/16:0); enzyme: 1-acyl-sn-glycerol-3-phosphate acyltransferase epsilon (Agpat5)
4. Transport: PA(16:0/16:0) [Mitochondrial Outer Membrane] => PA(16:0/16:0) [Mitochondrial Inner Membrane]
5. Cytidine triphosphate + PA(16:0/16:0) => Pyrophosphate + CDP-DG(16:0/16:0); enzyme: Phosphatidate cytidylyltransferase 2 (Cds2); EC 2.7.7.41
6. Glycerol 3-phosphate + CDP-DG(16:0/16:0) => Cytidine monophosphate + PGP(16:0/16:0); enzyme: CDP-diacylglycerol--glycerol-3-phosphate 3-phosphatidyltransferase, mitochondrial (Pgs1); EC 2.7.8.5
7. Water + PGP(16:0/16:0) => PG(16:0/16:0) + Phosphate; enzyme: Phosphatidylglycerophosphatase and protein-tyrosine phosphatase 1 (Ptpmt1)
8. CDP-DG(18:2(9Z,12Z)/18:1(9Z)) + PG(16:0/16:0) => Cytidine monophosphate + CL(16:0/16:0/18:2(9Z,12Z)/18:1(9Z)); enzyme: Cardiolipin synthase (CMP-forming) (Crls1)

Linked pathways
Glycolysis via Dihydroxyacetone phosphate

Proteins
Glycerol-3-phosphate acyltransferase 1, mitochondrial (Gpam, Q61586); Phosphatidylglycerophosphatase and protein-tyrosine phosphatase 1 (Ptpmt1, Q66GT5); CDP-diacylglycerol--glycerol-3-phosphate 3-phosphatidyltransferase, mitochondrial (Pgs1, Q8BHF7); Phosphatidate cytidylyltransferase 2 (Cds2, Q99L43); 1-acyl-sn-glycerol-3-phosphate acyltransferase epsilon (Agpat5, Q9D1E8); Cardiolipin synthase (CMP-forming) (Crls1, Q80ZM8); Glycerol-3-phosphate dehydrogenase [NAD(+)], cytoplasmic (Gpd1, P13707)

Metabolites
CDP-DG(16:0/16:0); CDP-DG(18:2(9Z,12Z)/18:1(9Z)); CL(16:0/16:0/18:2(9Z,12Z)/18:1(9Z)); Coenzyme A; Cytidine monophosphate; Cytidine triphosphate; Dihydroxyacetone phosphate; Glycerol 3-phosphate; Hydrogen Ion; LPA(16:0/0:0); NAD; NADH; PA(16:0/16:0); PG(16:0/16:0); PGP(16:0/16:0); Palmityl-CoA; Phosphate; Pyrophosphate; Water